One subsystem of RA10 (SystemsBioinformatics/pub-data), a genome-scale metabolic model of Pseudomonas putida KT2440: 8 reactions and 13 genes.

reaction | equation | compartment | EC | gene rule | PMID
5-formyltetrahydrofolate cycloligase;methenyltetrahydrofolate synthetase;5,10-methenyltetrahydrofolate synthetase;5-formyltetrahydrofolate cyclo-ligase | ATP + N5-Formyl-THF-Glu-N -> 5-10-METHENYL-THF-GLU-N + ADP + phosphate | system | 6.3.3.2 | PP_5203 | -
5,10-methylenetetrahydrofolate:NADP+ oxidoreductase;methylenetetrahydrofolate dehydrogenase;NADP-dependent methylenetetrahydrofolate dehydrogenase;NADP-dependent methylene tetrahydrofolate dehydrogenase;NADP+-dependent methylenetetrahydrofolate dehydrogenase | (-)CH2H4folate + NADP+ <-> 5-10-METHENYL-THF-GLU-N + NADPH | system | 1.5.1.5 | PP_1945 or PP_2265 | -
5,10-methenyl-tetrahydropteroyl-[gamma-Glu] 5-hydrolase (decyclizing);methenyl tetrahydrofolate cyclohydrolase;5,10-methenyltetrahydrofolate 5-hydrolase (decyclizing);methenyltetrahydrofolate cyclohydrolase | 5-10-METHENYL-THF-GLU-N + H2O <-> FORMYL-THF-GLU-N + H+ | system | 3.5.4.9 | PP_1945 or PP_2265 | -
formyltetrahydrofolate deformylase;10-formyltetrahydrofolate hydrolase | FORMYL-THF-GLU-N + H2O -> formate + H+ + H4PteGlun | system | 3.5.1.10 | PP_0327 or PP_1367 or PP_1943 | -
5,10-methylenetetrahydrofolate:glycine hydroxymethyltransferase;serine hydroxymethyltransferase | L-serine + H4PteGlun <-> glycine + (-)CH2H4folate + H2O | system | 2.1.2.1 | PP_0322 or PP_0671 | -
glycine cleavage complex;glycine decarboxylase;gcv system | glycine + NAD+ + H4PteGlun <-> ammonium + CO2 + (-)CH2H4folate + NADH | system | - | PP_0988 or PP_5192 or PP_5194 | -
5,10-methylenetetrahydrofolate reductase;methylene tetrahydrofolate reductase | (-)CH2H4folate + NADH + H+ -> 5-METHYL-THF-GLU-N + NAD+ | system | 1.5.1.20 | PP_4977 | -
methionine synthase;cob(I)alamin-dependent methionine synthase | 5-METHYL-THF-GLU-N + L-homocysteine -> L-methionine + H4PteGlun | system | 2.1.1.13 | PP_2375 | -

Genes: PP_2375, PP_1945, PP_2265, PP_5203, PP_0322, PP_0671, PP_4977, PP_0988, PP_5192, PP_5194, PP_0327, PP_1367, PP_1943

Subsystem: folate transformations I